One subsystem of P. distasonis H1 (complicatedZ/CGP), a genome-scale metabolic model of an organism or community that the file does not name: 66 reactions and 46 genes.
The model file names no subsystems; reactions are grouped by the subsystem or pathway that their identifiers have in BiGG, VMH, KEGG or MetaCyc, so a group may be only a fragment of its pathway.

- H2O + XTP → PPi + 2 H+ + XMP in the cytosol. XTP pyrophosphohydrolase (EC 3.6.1.-, 3.6.1.19, 3.6.1.66), encoded by BHIDAHBG_03516.
- H2O + ATP + L-Glutamine + XMP → PPi + AMP + L-Glutamate + 3 H+ + GMP in the cytosol. Xanthosine-5'-phosphate:L-glutamine amido-ligase (AMP-forming) (EC 6.3.5.2), encoded by BHIDAHBG_02282 or BHIDAHBG_02283 or BHIDAHBG_02282 or BHIDAHBG_02283.
- H2O + GMP → Phosphate + Guanosine in the cytosol. Guanosine 5'-monophosphate phosphohydrolase (EC 3.1.3.5), encoded by BHIDAHBG_03215 or BHIDAHBG_00054 or BHIDAHBG_02249.
- Phosphate + Guanosine ⇌ Guanine + Ribose 1-phosphate in the cytosol. guanosine:phosphate alpha-D-ribosyltransferase (EC 2.4.2.1, 2.4.2.15), encoded by BHIDAHBG_02584 or BHIDAHBG_00424.
- PRPP + Guanine → PPi + H+ + GMP in the cytosol. GMP:diphosphate 5-phospho-alpha-D-ribosyltransferase (EC 2.4.2.22, 2.4.2.7, 2.4.2.8), encoded by BHIDAHBG_02361.
- ATP + H+ + GMP ⇌ ADP + GDP in the cytosol. ATP:GMP phosphotransferase (EC 2.7.4.8), encoded by BHIDAHBG_01413.
- Phosphate + Deoxyguanosine ⇌ Guanine + deoxyribose-1-phosphate in the cytosol. Deoxyguanosine:orthophosphate ribosyltransferase (EC 2.4.2.1, 2.4.2.4), encoded by BHIDAHBG_02584 or BHIDAHBG_00424.
- H2O + H+ + Guanine → NH3 + XAN in the cytosol. Guanine aminohydrolase (EC 3.5.4.3), encoded by BHIDAHBG_00380.
- H2O + Xanthosine ⇌ D-Ribose + XAN in the cytosol. Xanthosine ribohydrolase (EC 3.2.2.1, 3.2.2.8), encoded by BHIDAHBG_00976.
- H2O + Inosine ⇌ D-Ribose + HYXN in the cytosol. Inosine ribohydrolase (EC 3.2.2.1, 3.2.2.2, 3.2.2.8), encoded by BHIDAHBG_00976.
- H2O + Guanosine ⇌ D-Ribose + Guanine in the cytosol. Guanosine ribohydrolase (EC 3.2.2.1, 3.2.2.8), encoded by BHIDAHBG_00976.
- PRPP + HYXN → PPi + H+ + IMP in the cytosol. IMP:diphosphate phospho-D-ribosyltransferase (EC 2.4.2.8), encoded by BHIDAHBG_02361.
- GTP + L-Aspartate + IMP → Phosphate + GDP + 2 H+ + Adenylosuccinate in the cytosol. IMP:L-aspartate ligase (GDP-forming) (EC 6.3.4.4), encoded by BHIDAHBG_01869.
- Adenylosuccinate ⇌ AMP + Fumarate in the cytosol. N6-(1,2-dicarboxyethyl)AMP AMP-lyase (fumarate-forming) (EC 4.3.2.2), encoded by BHIDAHBG_01938 or BHIDAHBG_01938.
- SAICAR ⇌ H+ + Fumarate + AICAR in the cytosol. 1-(5'-Phosphoribosyl)-5-amino-4-(N-succinocarboxamide)-imidazole AMP-lyase (EC 4.3.2.2), encoded by BHIDAHBG_01938.
- 10-Formyltetrahydrofolate + AICAR ⇌ Tetrahydrofolate + FAICAR in the cytosol. 10-Formyltetrahydrofolate:5'-phosphoribosyl-5-amino-4-imidazolecarboxamide formyltransferase (EC 2.1.2.3), encoded by BHIDAHBG_02348.
- 10-Formyltetrahydrofolate + GAR ⇌ H+ + Tetrahydrofolate + N-Formyl-GAR in the cytosol. 10-Formyltetrahydrofolate:5'-phosphoribosylglycinamide formyltransferase (EC 2.1.2.2), encoded by BHIDAHBG_03350.
- H2O + ATP + L-Glutamine + N-Formyl-GAR → ADP + Phosphate + L-Glutamate + H+ + 5'-Phosphoribosylformylglycinamidine in the cytosol. 5'-Phosphoribosylformylglycinamide:L-glutamine amido-ligase (ADP-forming) (EC 6.3.5.3), encoded by BHIDAHBG_03118 and BHIDAHBG_03118.
- ATP + 5'-Phosphoribosylformylglycinamidine → ADP + Phosphate + H+ + AIR in the cytosol. 2-(Formamido)-N1-(5-phosphoribosyl)acetamidine cyclo-ligase (ADP-forming) (EC 6.3.3.1), encoded by BHIDAHBG_02568.
- H2O + IMP ⇌ FAICAR in the cytosol. IMP 1,2-hydrolase (decyclizing) (EC 2.1.2.3, 3.5.4.10), encoded by BHIDAHBG_02348.
- H2O + IMP → Phosphate + Inosine in the cytosol. Inosine 5'-monophosphate phosphohydrolase (EC 3.1.3.5, 3.1.3.99), encoded by BHIDAHBG_03215 or BHIDAHBG_00054 or BHIDAHBG_02249.
- Phosphate + Inosine ⇌ HYXN + Ribose 1-phosphate in the cytosol. inosine:phosphate alpha-D-ribosyltransferase (EC 2.4.2.1, 2.4.2.15), encoded by BHIDAHBG_02584 or BHIDAHBG_00424.
- Phosphate + Deoxyinosine ⇌ HYXN + deoxyribose-1-phosphate in the cytosol. Deoxyinosine:orthophosphate ribosyltransferase (EC 2.4.2.1, 2.4.2.4), encoded by BHIDAHBG_02584 or BHIDAHBG_00424.
- Phosphate + Deoxyadenosine ⇌ Adenine + deoxyribose-1-phosphate in the cytosol. Deoxyadenosine:orthophosphate ribosyltransferase (EC 2.4.2.1), encoded by BHIDAHBG_02584 or BHIDAHBG_00424.
- H2O + H+ + Adenine → NH3 + HYXN in the cytosol. Adenine aminohydrolase (EC 3.5.4.2), encoded by BHIDAHBG_03485.
- H2O + AMP ⇌ ribose-5-phosphate + Adenine in the cytosol. AMP phosphoribohydrolase (EC 3.2.2.4), encoded by BHIDAHBG_00392.
- Phosphate + Adenosine ⇌ Adenine + Ribose 1-phosphate in the cytosol. Adenosine:phosphate alpha-D-ribosyltransferase (EC 2.4.2.1), encoded by BHIDAHBG_02584 or BHIDAHBG_00424.
- Phosphate + Xanthosine ⇌ XAN + Ribose 1-phosphate in the cytosol. Xanthosine:orthophosphate ribosyltransferase (EC 2.4.2.-, 2.4.2.1), encoded by BHIDAHBG_02584 or BHIDAHBG_00424.
- PRPP + XAN → PPi + H+ + XMP in the cytosol. XMP:pyrophosphate phosphoribosyltransferase (EC 2.4.2.22, 2.4.2.8), encoded by BHIDAHBG_04049.
- H2O + XMP → Phosphate + Xanthosine in the cytosol. Xanthosine 5'-phosphate phosphohydrolase (EC 3.1.3.5), encoded by BHIDAHBG_03215 or BHIDAHBG_00054 or BHIDAHBG_02249.
- H2O + NAD + IMP ⇌ NADH + H+ + XMP in the cytosol. IMP:NAD+ oxidoreductase (EC 1.1.1.205), encoded by BHIDAHBG_01484 or BHIDAHBG_02885.
- H2O + Guanosine 3',5'-bis(diphosphate) → PPi + GDP in the cytosol. guanosine-3',5'-bis(diphosphate) 3'-diphosphohydrolase (EC 3.1.7.2), encoded by BHIDAHBG_03131.
- ATP + AMP + H+ ⇌ 2 ADP in the cytosol. ATP:AMP phosphotransferase (EC 2.7.4.3), encoded by BHIDAHBG_02360.
- GTP + trdrd → H2O + dGTP + trdox in the cytosol. 2'-Deoxyguanosine 5'-triphosphate:oxydized-thioredoxin 2'-oxidoreductase (EC 1.17.4.2), encoded by BHIDAHBG_04342.
- Pyruvate + dGTP ⇌ Phosphoenolpyruvate + H+ + dGDP in the cytosol. dGTP:pyruvate 2-O-phosphotransferase (EC 2.7.1.40), encoded by BHIDAHBG_03744.
- Pyruvate + dATP ⇌ Phosphoenolpyruvate + H+ + dADP in the cytosol. dATP:pyruvate 2-O-phosphotransferase (EC 2.7.1.40), encoded by BHIDAHBG_03744.
- ATP + H+ + dAMP ⇌ ADP + dADP in the cytosol. ATP:dAMP phosphotransferase (EC 2.7.4.11, 2.7.4.3), encoded by BHIDAHBG_02360.
- ATP + dADP ⇌ ADP + dATP in the cytosol. ATP:dADP phosphotransferase (EC 2.7.4.6), encoded by BHIDAHBG_03968.
- ATP + H+ + dGMP ⇌ ADP + dGDP in the cytosol. ATP:(d)GMP phosphotransferase (EC 2.7.4.12, 2.7.4.8), encoded by BHIDAHBG_01413.
- ATP + dGDP ⇌ ADP + dGTP in the cytosol. ATP:dGDP phosphotransferase (EC 2.7.4.6), encoded by BHIDAHBG_03968.
- H2O + dGTP ⇌ Deoxyguanosine + Triphosphate in the cytosol. dGTP triphosphohydrolase (EC 3.1.5.1), encoded by BHIDAHBG_03865.
- H2O + dGTP → PPi + 2 H+ + dGMP in the cytosol. 2'-Deoxyguanosine 5'-triphosphate diphosphohydrolase (EC 3.6.1.-, 3.6.1.19), encoded by BHIDAHBG_01860.
- H2O + dGMP → Phosphate + Deoxyguanosine in the cytosol. 2'-Deoxyguanosine 5'-monophosphate phosphohydrolase (EC 3.1.3.5), encoded by BHIDAHBG_03215 or BHIDAHBG_00054 or BHIDAHBG_02249.
- H2O + L-Glutamine + PRPP → PPi + L-Glutamate + H+ + 5-Phosphoribosylamine in the cytosol. 5-phosphoribosylamine:diphosphate phospho-alpha-D-ribosyltransferase (glutamate-amidating) (EC 2.4.2.14), encoded by BHIDAHBG_01238 or BHIDAHBG_00885.
- ATP + Glycine + 5-Phosphoribosylamine → ADP + Phosphate + H+ + GAR in the cytosol. 5-Phospho-D-ribosylamine:glycine ligase (ADP-forming) (EC 6.3.4.13), encoded by BHIDAHBG_03609.
- ATP + GDP ⇌ ADP + GTP in the cytosol. ATP:GDP phosphotransferase (EC 2.7.4.6), encoded by BHIDAHBG_03968.
- H2O + AMP → Phosphate + Adenosine in the cytosol. Adenosine 5'-monophosphate phosphohydrolase (EC 3.1.3.5), encoded by BHIDAHBG_00054 or BHIDAHBG_02249 or BHIDAHBG_03215.
- 5-phosphoribosyl-5-carboxyaminoimidazole ⇌ 5'-Phosphoribosyl-4-carboxy-5-aminoimidazole in the cytosol. 5-carboxyamino-1-(5-phospho-D-ribosyl)imidazole carboxymutase (EC 5.4.99.18), encoded by BHIDAHBG_03664.
- ATP + L-Aspartate + 5'-Phosphoribosyl-4-carboxy-5-aminoimidazole → ADP + Phosphate + H+ + SAICAR in the cytosol. 1-(5-Phosphoribosyl)-5-amino-4-carboxyimidazole:L-aspartate ligase (ADP-forming) (EC 6.3.2.6), encoded by BHIDAHBG_02449.
- ATP + IDP ⇌ ADP + ITP in the cytosol. ATP:IDP phosphotransferase (EC 2.7.4.6), encoded by BHIDAHBG_03968.
- H2O + ITP → PPi + 2 H+ + IMP in the cytosol. Inosine 5'-triphosphate pyrophosphohydrolase (EC 3.6.1.-, 3.6.1.19, 3.6.1.8), encoded by BHIDAHBG_03516.
- ATP + Sulfate → PPi + APS in the cytosol. ATP:sulfate adenylyltransferase (EC 2.7.7.4), encoded by BHIDAHBG_00668 or BHIDAHBG_00667.
- ATP + APS → ADP + 3-phosphoadenylylsulfate + H+ in the cytosol. ATP:adenylylsulfate 3'-phosphotransferase (EC 2.7.1.25), encoded by BHIDAHBG_00669.
- Pyruvate + GTP → GDP + Phosphoenolpyruvate + H+ in the cytosol. GTP:pyruvate 2-O-phosphotransferase (EC 2.7.1.40), encoded by BHIDAHBG_03744.
- ATP + GTP → AMP + 2 H+ + Guanosine 5'-triphosphate,3'-diphosphate in the cytosol. ATP:GTP 3'-diphosphotransferase (EC 2.7.6.5), encoded by BHIDAHBG_03131 or BHIDAHBG_02516.
- H2O + 2',3'-Cyclic AMP → H+ + 3'-AMP in the cytosol. 2',3'-Cyclic AMP 3'-nucleotidohydrolase (EC 3.1.4.16), encoded by BHIDAHBG_00054 or BHIDAHBG_02249.
- H2O + 2',3'-Cyclic GMP → H+ + Gp in the cytosol. 2',3'-Cyclic GMP 3'-nucleotidohydrolase (EC 3.1.4.16), encoded by BHIDAHBG_00054 or BHIDAHBG_02249.
- H2O + GTP → Phosphate + GDP + H+ in the cytosol. GTP phosphohydrolase (vesicle-releasing) (EC 3.6.1.15, 3.6.1.5, 3.6.5.1), encoded by BHIDAHBG_03864.
- H2O + dAMP → Phosphate + Deoxyadenosine in the cytosol. 2'-Deoxyadenosine 5'-monophosphate phosphohydrolase (EC 3.1.3.5), encoded by BHIDAHBG_03215 or BHIDAHBG_00054 or BHIDAHBG_02249.
- H2O + GTP → PPi + 2 H+ + GMP in the cytosol. GTP diphosphohydrolase (diphosphate-forming) (EC 3.6.1.19, 3.6.1.8), encoded by BHIDAHBG_01860.
- GDP + trdrd → H2O + dGDP + trdox in the cytosol. 2'-Deoxyguanosine 5'-diphosphate:oxidized-thioredoxin 2'-oxidoreductase (EC 1.17.4.1), encoded by BHIDAHBG_04170 or BHIDAHBG_02440 or BHIDAHBG_02252 or BHIDAHBG_01037 or BHIDAHBG_02127 or BHIDAHBG_02387.
- H2O + ATP → PPi + AMP + 2 H+ in the cytosol. ATP diphosphohydrolase (diphosphate-forming) (EC 3.6.1.8), encoded by BHIDAHBG_01860.
- ATP + dIDP ⇌ ADP + dITP in the cytosol. ATP:dIDP phosphotransferase (EC 2.7.4.6), encoded by BHIDAHBG_03968.
- H2O + dITP → PPi + 2 H+ + dIMP in the cytosol. 2'-Deoxyinosine-5'-triphosphate pyrophosphohydrolase (EC 3.6.1.-, 3.6.1.19), encoded by BHIDAHBG_03516.
- ATP + trdrd → H2O + dATP + trdox in the cytosol. 2'-Deoxyadenosine 5'-triphosphate:oxydized-thioredoxin 2'-oxidoreductase (EC 1.17.4.2), encoded by BHIDAHBG_04342.
- 5-Hydroxy-2-oxo-4-ureido-2,5-dihydro-1H-imidazole-5-carboxylate → CO2 + (R)-Allantoin in the cytosol. rxn04457, no gene assigned.

Genes: BHIDAHBG_02361, BHIDAHBG_02584, BHIDAHBG_00424, BHIDAHBG_01938, BHIDAHBG_03516, BHIDAHBG_00669, BHIDAHBG_03131, BHIDAHBG_02360, BHIDAHBG_03485, BHIDAHBG_03215, BHIDAHBG_00054, BHIDAHBG_02249, BHIDAHBG_00392, BHIDAHBG_03744, BHIDAHBG_02282, BHIDAHBG_02283, BHIDAHBG_04342, BHIDAHBG_00976, BHIDAHBG_01238, BHIDAHBG_00885, BHIDAHBG_03968, BHIDAHBG_01869, BHIDAHBG_03865, BHIDAHBG_01413, BHIDAHBG_02449, BHIDAHBG_04049, BHIDAHBG_02348, BHIDAHBG_03664, BHIDAHBG_03609, BHIDAHBG_00668, BHIDAHBG_00667, BHIDAHBG_02516, BHIDAHBG_02568, BHIDAHBG_01484, BHIDAHBG_02885, BHIDAHBG_03864, BHIDAHBG_01860, BHIDAHBG_03118, BHIDAHBG_04170, BHIDAHBG_02440, BHIDAHBG_02252, BHIDAHBG_01037, BHIDAHBG_02127, BHIDAHBG_02387, BHIDAHBG_00380, BHIDAHBG_03350

Subsystem: Purine metabolism